Path2Models BMID000000140733: Glyoxylate and dicarboxylate metabolism
Organism: Helicobacter pylori (strain ATCC 700392 / 26695)
15 reactions and 12 genes.
The model assigns no subsystems; reactions are grouped by the KEGG pathway of their KEGG reaction, so a group may be only a fragment of its pathway. Arrows are two-way because the pipeline did not curate directions.

1. isocitrate hydro-lyase (cis-aconitate-forming) (MNXR30609_i), EC 4.2.1.3
   H2O + cis-aconitate(3-) <-> isocitrate(3-)  (intracellular)
   Genes: HP0779

2. citrate hydro-lyase (cis-aconitate-forming) (MNXR443_i), EC 4.2.1.3, 4.2.1.4
   H2O + cis-aconitate(3-) <-> citrate  (intracellular)
   Genes: HP0779

3. acetyl-CoA:oxaloacetate C-acetyltransferase (thioester-hydrolysing) (MNXR1298_i), EC 2.3.3.1, 2.3.3.3, 4.1.3.7
   H2O + acetyl-CoA(4-) + oxaloacetate <-> H(+) + CoA + citrate  (intracellular)
   Genes: HP0026

4. Acetyl-CoA:acetyl-CoA C-acetyltransferase (MNXR341_i), EC 2.3.1.16, 2.3.1.9
   CoA + acetoacetyl-CoA(4-) <-> 2 acetyl-CoA(4-)  (intracellular)
   Genes: HP0690

5. L-Glutamate:ammonia ligase (ADP-forming) (MNXR32767_i), EC 6.3.1.2
   H(+) + L-glutamine zwitterion + ADP + phosphate <-> NH4(+) + ATP + L-glutamate  (intracellular)
   Genes: HP0512

6. Formamide amidohydrolase (MNXR2273_i), EC 3.5.1.49
   formamide + H2O <-> NH4(+) + formate  (intracellular)
   Genes: HP1238

7. 10-Formyltetrahydrofolate amidohydrolase (MNXR2317_i), EC 3.5.1.10
   H2O + 10-formyltetrahydrofolate(2-) <-> H(+) + formate + (6S)-5,6,7,8-tetrahydrofolate  (intracellular)
   Genes: HP1434

8. 5,10-Methylenetetrahydrofolate:glycine hydroxymethyltransferase (MNXR2619_i), EC 2.1.2.1
   (6R)-5,10-methylenetetrahydrofolate + H2O + glycine <-> L-serine + (6S)-5,6,7,8-tetrahydrofolate  (intracellular)
   Genes: HP0183

9. L-Serine:glyoxylate aminotransferase (MNXR5465_i), EC 2.6.1.45
   L-serine + glyoxylate <-> glycine + 3-hydroxypyruvate  (intracellular)
   Genes: HP0183

10. 4-hydroxy-2-oxoglutarate glyoxylate-lyase (pyruvate-forming) (MNXR1487_i), EC 4.1.1.3, 4.1.2.14, 4.1.3.16
   pyruvate + glyoxylate <-> 4-hydroxy-2-oxoglutarate(2-)  (intracellular)
   Genes: HP1099

11. Glycolate:oxygen 2-oxidoreductase (MNXR2764_i), EC 1.1.3.-, 1.1.3.15
   hydrogen peroxide + glyoxylate <-> glycolate + dioxygen  (intracellular)
   Genes: HP0139 or HP0509

12. glycolate:NADP+ oxidoreductase (MNXR2760_i), EC 1.1.1.26, 1.1.1.79
   H(+) + NADPH + glyoxylate <-> glycolate + NADP(+)  (intracellular)
   Genes: HP0139 or HP0509

13. Glycolate:NAD+ oxidoreductase (MNXR2759_i), EC 1.1.1.26, 1.1.1.29, 1.1.1.79
   H(+) + NADH(2-) + glyoxylate <-> glycolate + NAD(+)  (intracellular)
   Genes: HP0139 or HP0509

14. glycolate:acceptor 2-oxidoreductase (MNXR56637_i), EC 1.1.99.14
   AH2 + glyoxylate <-> glycolate + an oxidized electron acceptor  (intracellular)
   Genes: HP0139 or HP0509

15. hydrogen-peroxide:hydrogen-peroxide oxidoreductase (MNXR1045_i), EC 1.11.1.21, 1.11.1.6
   2 H2O + dioxygen <-> 2 hydrogen peroxide  (intracellular)
   Genes: HP0485 or HP0875

Genes: HP0779, HP0026, HP0690, HP0512, HP0183, HP1099, HP1238, HP1434, HP0139, HP0509, HP0485, HP0875